# Cardiolipin synthase (CMP-forming) (CRD1, UniProt Q07560) (part 57 of 75)

Organism: Saccharomyces cerevisiae S288C

## Reactions catalysed
PG(10:0/18:1(11Z)) + CDP-DG(18:1(11Z)/20:1(13Z)) => CL(10:0/18:1(11Z)/18:1(11Z)/20:1(13Z)) + Cytidine monophosphate + Hydrogen Ion
PG(10:0/18:1(11Z)) + CDP-DG(18:1(11Z)/22:0) => CL(10:0/18:1(11Z)/18:1(11Z)/22:0) + Cytidine monophosphate + Hydrogen Ion
PG(10:0/18:1(11Z)) + CDP-DG(18:1(11Z)/22:1(11Z)) => CL(10:0/18:1(11Z)/18:1(11Z)/22:1(11Z)) + Cytidine monophosphate + Hydrogen Ion
PG(10:0/18:1(11Z)) + CDP-DG(18:1(11Z)/22:1(9Z)) => CL(10:0/18:1(11Z)/18:1(11Z)/22:1(9Z)) + Cytidine monophosphate + Hydrogen Ion
PG(10:0/18:1(11Z)) + CDP-DG(18:1(11Z)/24:0) => CL(10:0/18:1(11Z)/18:1(11Z)/24:0) + Cytidine monophosphate + Hydrogen Ion
PG(10:0/18:1(11Z)) + CDP-DG(18:1(11Z)/24:1(11Z)) => CL(10:0/18:1(11Z)/18:1(11Z)/24:1(11Z)) + Cytidine monophosphate + Hydrogen Ion
PG(10:0/18:1(11Z)) + CDP-DG(18:1(11Z)/24:1(9Z)) => CL(10:0/18:1(11Z)/18:1(11Z)/24:1(9Z)) + Cytidine monophosphate + Hydrogen Ion
PG(10:0/18:1(11Z)) + CDP-DG(18:1(11Z)/26:0) => CL(10:0/18:1(11Z)/18:1(11Z)/26:0) + Cytidine monophosphate + Hydrogen Ion
PG(10:0/18:1(11Z)) + CDP-DG(18:1(11Z)/26:1(11Z)) => CL(10:0/18:1(11Z)/18:1(11Z)/26:1(11Z)) + Cytidine monophosphate + Hydrogen Ion
PG(10:0/18:1(11Z)) + CDP-DG(18:1(11Z)/26:1(9Z)) => CL(10:0/18:1(11Z)/18:1(11Z)/26:1(9Z)) + Cytidine monophosphate + Hydrogen Ion
PG(10:0/18:1(11Z)) + CDP-DG(18:1(9Z)/18:1(11Z)) => CL(10:0/18:1(11Z)/18:1(9Z)/18:1(11Z)) + Cytidine monophosphate + Hydrogen Ion
PG(10:0/18:1(11Z)) + CDP-DG(18:1(9Z)/18:1(9Z)) => CL(10:0/18:1(11Z)/18:1(9Z)/18:1(9Z)) + Cytidine monophosphate + Hydrogen Ion
PG(10:0/18:1(11Z)) + CDP-DG(18:1(9Z)/20:0) => CL(10:0/18:1(11Z)/18:1(9Z)/20:0) + Cytidine monophosphate + Hydrogen Ion
PG(10:0/18:1(11Z)) + CDP-DG(18:1(9Z)/20:1(11Z)) => CL(10:0/18:1(11Z)/18:1(9Z)/20:1(11Z)) + Cytidine monophosphate + Hydrogen Ion
PG(10:0/18:1(11Z)) + CDP-DG(18:1(9Z)/20:1(13Z)) => CL(10:0/18:1(11Z)/18:1(9Z)/20:1(13Z)) + Cytidine monophosphate + Hydrogen Ion
PG(10:0/18:1(11Z)) + CDP-DG(18:1(9Z)/22:0) => CL(10:0/18:1(11Z)/18:1(9Z)/22:0) + Cytidine monophosphate + Hydrogen Ion
PG(10:0/18:1(11Z)) + CDP-DG(18:1(9Z)/22:1(11Z)) => CL(10:0/18:1(11Z)/18:1(9Z)/22:1(11Z)) + Cytidine monophosphate + Hydrogen Ion
PG(10:0/18:1(11Z)) + CDP-DG(18:1(9Z)/22:1(9Z)) => CL(10:0/18:1(11Z)/18:1(9Z)/22:1(9Z)) + Cytidine monophosphate + Hydrogen Ion
PG(10:0/18:1(11Z)) + CDP-DG(18:1(9Z)/24:0) => CL(10:0/18:1(11Z)/18:1(9Z)/24:0) + Cytidine monophosphate + Hydrogen Ion
PG(10:0/18:1(11Z)) + CDP-DG(18:1(9Z)/24:1(11Z)) => CL(10:0/18:1(11Z)/18:1(9Z)/24:1(11Z)) + Cytidine monophosphate + Hydrogen Ion
PG(10:0/18:1(11Z)) + CDP-DG(18:1(9Z)/24:1(9Z)) => CL(10:0/18:1(11Z)/18:1(9Z)/24:1(9Z)) + Cytidine monophosphate + Hydrogen Ion
PG(10:0/18:1(11Z)) + CDP-DG(18:1(9Z)/26:0) => CL(10:0/18:1(11Z)/18:1(9Z)/26:0) + Cytidine monophosphate + Hydrogen Ion
PG(10:0/18:1(11Z)) + CDP-DG(18:1(9Z)/26:1(11Z)) => CL(10:0/18:1(11Z)/18:1(9Z)/26:1(11Z)) + Cytidine monophosphate + Hydrogen Ion
PG(10:0/18:1(11Z)) + CDP-DG(18:1(9Z)/26:1(9Z)) => CL(10:0/18:1(11Z)/18:1(9Z)/26:1(9Z)) + Cytidine monophosphate + Hydrogen Ion
PG(10:0/18:1(11Z)) + CDP-DG(20:0/20:0) => CL(10:0/18:1(11Z)/20:0/20:0) + Cytidine monophosphate + Hydrogen Ion
PG(10:0/18:1(11Z)) + CDP-DG(20:0/20:1(11Z)) => CL(10:0/18:1(11Z)/20:0/20:1(11Z)) + Cytidine monophosphate + Hydrogen Ion
PG(10:0/18:1(11Z)) + CDP-DG(20:0/20:1(13Z)) => CL(10:0/18:1(11Z)/20:0/20:1(13Z)) + Cytidine monophosphate + Hydrogen Ion
PG(10:0/18:1(11Z)) + CDP-DG(20:0/22:0) => CL(10:0/18:1(11Z)/20:0/22:0) + Cytidine monophosphate + Hydrogen Ion
PG(10:0/18:1(11Z)) + CDP-DG(20:0/22:1(11Z)) => CL(10:0/18:1(11Z)/20:0/22:1(11Z)) + Cytidine monophosphate + Hydrogen Ion
PG(10:0/18:1(11Z)) + CDP-DG(20:0/22:1(9Z)) => CL(10:0/18:1(11Z)/20:0/22:1(9Z)) + Cytidine monophosphate + Hydrogen Ion
PG(10:0/18:1(11Z)) + CDP-DG(20:0/24:0) => CL(10:0/18:1(11Z)/20:0/24:0) + Cytidine monophosphate + Hydrogen Ion
PG(10:0/18:1(11Z)) + CDP-DG(20:0/24:1(11Z)) => CL(10:0/18:1(11Z)/20:0/24:1(11Z)) + Cytidine monophosphate + Hydrogen Ion
PG(10:0/18:1(11Z)) + CDP-DG(20:0/24:1(9Z)) => CL(10:0/18:1(11Z)/20:0/24:1(9Z)) + Cytidine monophosphate + Hydrogen Ion
PG(10:0/18:1(11Z)) + CDP-DG(20:1(11Z)/20:1(11Z)) => CL(10:0/18:1(11Z)/20:1(11Z)/20:1(11Z)) + Cytidine monophosphate + Hydrogen Ion
PG(10:0/18:1(11Z)) + CDP-DG(20:1(11Z)/20:1(13Z)) => CL(10:0/18:1(11Z)/20:1(11Z)/20:1(13Z)) + Cytidine monophosphate + Hydrogen Ion
PG(10:0/18:1(11Z)) + CDP-DG(20:1(11Z)/22:0) => CL(10:0/18:1(11Z)/20:1(11Z)/22:0) + Cytidine monophosphate + Hydrogen Ion
PG(10:0/18:1(11Z)) + CDP-DG(20:1(11Z)/22:1(11Z)) => CL(10:0/18:1(11Z)/20:1(11Z)/22:1(11Z)) + Cytidine monophosphate + Hydrogen Ion
PG(10:0/18:1(11Z)) + CDP-DG(20:1(11Z)/22:1(9Z)) => CL(10:0/18:1(11Z)/20:1(11Z)/22:1(9Z)) + Cytidine monophosphate + Hydrogen Ion
PG(10:0/18:1(11Z)) + CDP-DG(20:1(11Z)/24:0) => CL(10:0/18:1(11Z)/20:1(11Z)/24:0) + Cytidine monophosphate + Hydrogen Ion
PG(10:0/18:1(11Z)) + CDP-DG(20:1(11Z)/24:1(11Z)) => CL(10:0/18:1(11Z)/20:1(11Z)/24:1(11Z)) + Cytidine monophosphate + Hydrogen Ion
PG(10:0/18:1(11Z)) + CDP-DG(20:1(11Z)/24:1(9Z)) => CL(10:0/18:1(11Z)/20:1(11Z)/24:1(9Z)) + Cytidine monophosphate + Hydrogen Ion
PG(10:0/18:1(11Z)) + CDP-DG(20:1(13Z)/20:1(11Z)) => CL(10:0/18:1(11Z)/20:1(13Z)/20:1(11Z)) + Cytidine monophosphate + Hydrogen Ion
PG(10:0/18:1(11Z)) + CDP-DG(20:1(13Z)/20:1(13Z)) => CL(10:0/18:1(11Z)/20:1(13Z)/20:1(13Z)) + Cytidine monophosphate + Hydrogen Ion
PG(10:0/18:1(11Z)) + CDP-DG(20:1(13Z)/22:0) => CL(10:0/18:1(11Z)/20:1(13Z)/22:0) + Cytidine monophosphate + Hydrogen Ion
PG(10:0/18:1(11Z)) + CDP-DG(20:1(13Z)/22:1(11Z)) => CL(10:0/18:1(11Z)/20:1(13Z)/22:1(11Z)) + Cytidine monophosphate + Hydrogen Ion
PG(10:0/18:1(11Z)) + CDP-DG(20:1(13Z)/22:1(9Z)) => CL(10:0/18:1(11Z)/20:1(13Z)/22:1(9Z)) + Cytidine monophosphate + Hydrogen Ion
PG(10:0/18:1(11Z)) + CDP-DG(20:1(13Z)/24:0) => CL(10:0/18:1(11Z)/20:1(13Z)/24:0) + Cytidine monophosphate + Hydrogen Ion
PG(10:0/18:1(11Z)) + CDP-DG(20:1(13Z)/24:1(11Z)) => CL(10:0/18:1(11Z)/20:1(13Z)/24:1(11Z)) + Cytidine monophosphate + Hydrogen Ion
PG(10:0/18:1(11Z)) + CDP-DG(20:1(13Z)/24:1(9Z)) => CL(10:0/18:1(11Z)/20:1(13Z)/24:1(9Z)) + Cytidine monophosphate + Hydrogen Ion
PG(10:0/18:1(11Z)) + CDP-DG(22:0/22:0) => CL(10:0/18:1(11Z)/22:0/22:0) + Cytidine monophosphate + Hydrogen Ion
PG(10:0/18:1(11Z)) + CDP-DG(22:0/22:1(11Z)) => CL(10:0/18:1(11Z)/22:0/22:1(11Z)) + Cytidine monophosphate + Hydrogen Ion
PG(10:0/18:1(11Z)) + CDP-DG(22:0/22:1(9Z)) => CL(10:0/18:1(11Z)/22:0/22:1(9Z)) + Cytidine monophosphate + Hydrogen Ion
PG(10:0/18:1(11Z)) + CDP-DG(22:1(11Z)/22:1(11Z)) => CL(10:0/18:1(11Z)/22:1(11Z)/22:1(11Z)) + Cytidine monophosphate + Hydrogen Ion
PG(10:0/18:1(11Z)) + CDP-DG(22:1(11Z)/22:1(9Z)) => CL(10:0/18:1(11Z)/22:1(11Z)/22:1(9Z)) + Cytidine monophosphate + Hydrogen Ion
PG(10:0/18:1(11Z)) + CDP-DG(22:1(9Z)/22:1(11Z)) => CL(10:0/18:1(11Z)/22:1(9Z)/22:1(11Z)) + Cytidine monophosphate + Hydrogen Ion
PG(10:0/18:1(11Z)) + CDP-DG(22:1(9Z)/22:1(9Z)) => CL(10:0/18:1(11Z)/22:1(9Z)/22:1(9Z)) + Cytidine monophosphate + Hydrogen Ion
PG(10:0/18:1(9Z)) + CDP-DG(18:1(11Z)/18:1(11Z)) => CL(10:0/18:1(9Z)/18:1(11Z)/18:1(11Z)) + Cytidine monophosphate + Hydrogen Ion
PG(10:0/18:1(9Z)) + CDP-DG(18:1(11Z)/18:1(9Z)) => CL(10:0/18:1(9Z)/18:1(11Z)/18:1(9Z)) + Cytidine monophosphate + Hydrogen Ion
PG(10:0/18:1(9Z)) + CDP-DG(18:1(11Z)/20:0) => CL(10:0/18:1(9Z)/18:1(11Z)/20:0) + Cytidine monophosphate + Hydrogen Ion
PG(10:0/18:1(9Z)) + CDP-DG(18:1(11Z)/20:1(11Z)) => CL(10:0/18:1(9Z)/18:1(11Z)/20:1(11Z)) + Cytidine monophosphate + Hydrogen Ion
PG(10:0/18:1(9Z)) + CDP-DG(18:1(11Z)/20:1(13Z)) => CL(10:0/18:1(9Z)/18:1(11Z)/20:1(13Z)) + Cytidine monophosphate + Hydrogen Ion
PG(10:0/18:1(9Z)) + CDP-DG(18:1(11Z)/22:0) => CL(10:0/18:1(9Z)/18:1(11Z)/22:0) + Cytidine monophosphate + Hydrogen Ion
PG(10:0/18:1(9Z)) + CDP-DG(18:1(11Z)/22:1(11Z)) => CL(10:0/18:1(9Z)/18:1(11Z)/22:1(11Z)) + Cytidine monophosphate + Hydrogen Ion
PG(10:0/18:1(9Z)) + CDP-DG(18:1(11Z)/22:1(9Z)) => CL(10:0/18:1(9Z)/18:1(11Z)/22:1(9Z)) + Cytidine monophosphate + Hydrogen Ion
PG(10:0/18:1(9Z)) + CDP-DG(18:1(11Z)/24:0) => CL(10:0/18:1(9Z)/18:1(11Z)/24:0) + Cytidine monophosphate + Hydrogen Ion
PG(10:0/18:1(9Z)) + CDP-DG(18:1(11Z)/24:1(11Z)) => CL(10:0/18:1(9Z)/18:1(11Z)/24:1(11Z)) + Cytidine monophosphate + Hydrogen Ion
PG(10:0/18:1(9Z)) + CDP-DG(18:1(11Z)/24:1(9Z)) => CL(10:0/18:1(9Z)/18:1(11Z)/24:1(9Z)) + Cytidine monophosphate + Hydrogen Ion
PG(10:0/18:1(9Z)) + CDP-DG(18:1(11Z)/26:0) => CL(10:0/18:1(9Z)/18:1(11Z)/26:0) + Cytidine monophosphate + Hydrogen Ion
PG(10:0/18:1(9Z)) + CDP-DG(18:1(11Z)/26:1(11Z)) => CL(10:0/18:1(9Z)/18:1(11Z)/26:1(11Z)) + Cytidine monophosphate + Hydrogen Ion
PG(10:0/18:1(9Z)) + CDP-DG(18:1(11Z)/26:1(9Z)) => CL(10:0/18:1(9Z)/18:1(11Z)/26:1(9Z)) + Cytidine monophosphate + Hydrogen Ion
PG(10:0/18:1(9Z)) + CDP-DG(18:1(9Z)/18:1(11Z)) => CL(10:0/18:1(9Z)/18:1(9Z)/18:1(11Z)) + Cytidine monophosphate + Hydrogen Ion
PG(10:0/18:1(9Z)) + CDP-DG(18:1(9Z)/18:1(9Z)) => CL(10:0/18:1(9Z)/18:1(9Z)/18:1(9Z)) + Cytidine monophosphate + Hydrogen Ion
PG(10:0/18:1(9Z)) + CDP-DG(18:1(9Z)/20:0) => CL(10:0/18:1(9Z)/18:1(9Z)/20:0) + Cytidine monophosphate + Hydrogen Ion
PG(10:0/18:1(9Z)) + CDP-DG(18:1(9Z)/20:1(11Z)) => CL(10:0/18:1(9Z)/18:1(9Z)/20:1(11Z)) + Cytidine monophosphate + Hydrogen Ion
PG(10:0/18:1(9Z)) + CDP-DG(18:1(9Z)/20:1(13Z)) => CL(10:0/18:1(9Z)/18:1(9Z)/20:1(13Z)) + Cytidine monophosphate + Hydrogen Ion
PG(10:0/18:1(9Z)) + CDP-DG(18:1(9Z)/22:0) => CL(10:0/18:1(9Z)/18:1(9Z)/22:0) + Cytidine monophosphate + Hydrogen Ion
PG(10:0/18:1(9Z)) + CDP-DG(18:1(9Z)/22:1(11Z)) => CL(10:0/18:1(9Z)/18:1(9Z)/22:1(11Z)) + Cytidine monophosphate + Hydrogen Ion
PG(10:0/18:1(9Z)) + CDP-DG(18:1(9Z)/22:1(9Z)) => CL(10:0/18:1(9Z)/18:1(9Z)/22:1(9Z)) + Cytidine monophosphate + Hydrogen Ion
PG(10:0/18:1(9Z)) + CDP-DG(18:1(9Z)/24:0) => CL(10:0/18:1(9Z)/18:1(9Z)/24:0) + Cytidine monophosphate + Hydrogen Ion
PG(10:0/18:1(9Z)) + CDP-DG(18:1(9Z)/24:1(11Z)) => CL(10:0/18:1(9Z)/18:1(9Z)/24:1(11Z)) + Cytidine monophosphate + Hydrogen Ion
PG(10:0/18:1(9Z)) + CDP-DG(18:1(9Z)/24:1(9Z)) => CL(10:0/18:1(9Z)/18:1(9Z)/24:1(9Z)) + Cytidine monophosphate + Hydrogen Ion
PG(10:0/18:1(9Z)) + CDP-DG(18:1(9Z)/26:0) => CL(10:0/18:1(9Z)/18:1(9Z)/26:0) + Cytidine monophosphate + Hydrogen Ion
PG(10:0/18:1(9Z)) + CDP-DG(18:1(9Z)/26:1(11Z)) => CL(10:0/18:1(9Z)/18:1(9Z)/26:1(11Z)) + Cytidine monophosphate + Hydrogen Ion
PG(10:0/18:1(9Z)) + CDP-DG(18:1(9Z)/26:1(9Z)) => CL(10:0/18:1(9Z)/18:1(9Z)/26:1(9Z)) + Cytidine monophosphate + Hydrogen Ion
PG(10:0/18:1(9Z)) + CDP-DG(20:0/20:0) => CL(10:0/18:1(9Z)/20:0/20:0) + Cytidine monophosphate + Hydrogen Ion
PG(10:0/18:1(9Z)) + CDP-DG(20:0/20:1(11Z)) => CL(10:0/18:1(9Z)/20:0/20:1(11Z)) + Cytidine monophosphate + Hydrogen Ion
PG(10:0/18:1(9Z)) + CDP-DG(20:0/20:1(13Z)) => CL(10:0/18:1(9Z)/20:0/20:1(13Z)) + Cytidine monophosphate + Hydrogen Ion
PG(10:0/18:1(9Z)) + CDP-DG(20:0/22:0) => CL(10:0/18:1(9Z)/20:0/22:0) + Cytidine monophosphate + Hydrogen Ion
PG(10:0/18:1(9Z)) + CDP-DG(20:0/22:1(11Z)) => CL(10:0/18:1(9Z)/20:0/22:1(11Z)) + Cytidine monophosphate + Hydrogen Ion
PG(10:0/18:1(9Z)) + CDP-DG(20:0/22:1(9Z)) => CL(10:0/18:1(9Z)/20:0/22:1(9Z)) + Cytidine monophosphate + Hydrogen Ion
PG(10:0/18:1(9Z)) + CDP-DG(20:0/24:0) => CL(10:0/18:1(9Z)/20:0/24:0) + Cytidine monophosphate + Hydrogen Ion
PG(10:0/18:1(9Z)) + CDP-DG(20:0/24:1(11Z)) => CL(10:0/18:1(9Z)/20:0/24:1(11Z)) + Cytidine monophosphate + Hydrogen Ion
PG(10:0/18:1(9Z)) + CDP-DG(20:0/24:1(9Z)) => CL(10:0/18:1(9Z)/20:0/24:1(9Z)) + Cytidine monophosphate + Hydrogen Ion
PG(10:0/18:1(9Z)) + CDP-DG(20:1(11Z)/20:1(11Z)) => CL(10:0/18:1(9Z)/20:1(11Z)/20:1(11Z)) + Cytidine monophosphate + Hydrogen Ion
PG(10:0/18:1(9Z)) + CDP-DG(20:1(11Z)/20:1(13Z)) => CL(10:0/18:1(9Z)/20:1(11Z)/20:1(13Z)) + Cytidine monophosphate + Hydrogen Ion
PG(10:0/18:1(9Z)) + CDP-DG(20:1(11Z)/22:0) => CL(10:0/18:1(9Z)/20:1(11Z)/22:0) + Cytidine monophosphate + Hydrogen Ion
PG(10:0/18:1(9Z)) + CDP-DG(20:1(11Z)/22:1(11Z)) => CL(10:0/18:1(9Z)/20:1(11Z)/22:1(11Z)) + Cytidine monophosphate + Hydrogen Ion
PG(10:0/18:1(9Z)) + CDP-DG(20:1(11Z)/22:1(9Z)) => CL(10:0/18:1(9Z)/20:1(11Z)/22:1(9Z)) + Cytidine monophosphate + Hydrogen Ion
PG(10:0/18:1(9Z)) + CDP-DG(20:1(11Z)/24:0) => CL(10:0/18:1(9Z)/20:1(11Z)/24:0) + Cytidine monophosphate + Hydrogen Ion
PG(10:0/18:1(9Z)) + CDP-DG(20:1(11Z)/24:1(11Z)) => CL(10:0/18:1(9Z)/20:1(11Z)/24:1(11Z)) + Cytidine monophosphate + Hydrogen Ion
PG(10:0/18:1(9Z)) + CDP-DG(20:1(11Z)/24:1(9Z)) => CL(10:0/18:1(9Z)/20:1(11Z)/24:1(9Z)) + Cytidine monophosphate + Hydrogen Ion
PG(10:0/18:1(9Z)) + CDP-DG(20:1(13Z)/20:1(11Z)) => CL(10:0/18:1(9Z)/20:1(13Z)/20:1(11Z)) + Cytidine monophosphate + Hydrogen Ion
PG(10:0/18:1(9Z)) + CDP-DG(20:1(13Z)/20:1(13Z)) => CL(10:0/18:1(9Z)/20:1(13Z)/20:1(13Z)) + Cytidine monophosphate + Hydrogen Ion
PG(10:0/18:1(9Z)) + CDP-DG(20:1(13Z)/22:0) => CL(10:0/18:1(9Z)/20:1(13Z)/22:0) + Cytidine monophosphate + Hydrogen Ion
PG(10:0/18:1(9Z)) + CDP-DG(20:1(13Z)/22:1(11Z)) => CL(10:0/18:1(9Z)/20:1(13Z)/22:1(11Z)) + Cytidine monophosphate + Hydrogen Ion
PG(10:0/18:1(9Z)) + CDP-DG(20:1(13Z)/22:1(9Z)) => CL(10:0/18:1(9Z)/20:1(13Z)/22:1(9Z)) + Cytidine monophosphate + Hydrogen Ion
PG(10:0/18:1(9Z)) + CDP-DG(20:1(13Z)/24:0) => CL(10:0/18:1(9Z)/20:1(13Z)/24:0) + Cytidine monophosphate + Hydrogen Ion
PG(10:0/18:1(9Z)) + CDP-DG(20:1(13Z)/24:1(11Z)) => CL(10:0/18:1(9Z)/20:1(13Z)/24:1(11Z)) + Cytidine monophosphate + Hydrogen Ion
PG(10:0/18:1(9Z)) + CDP-DG(20:1(13Z)/24:1(9Z)) => CL(10:0/18:1(9Z)/20:1(13Z)/24:1(9Z)) + Cytidine monophosphate + Hydrogen Ion
PG(10:0/18:1(9Z)) + CDP-DG(22:0/22:0) => CL(10:0/18:1(9Z)/22:0/22:0) + Cytidine monophosphate + Hydrogen Ion
PG(10:0/18:1(9Z)) + CDP-DG(22:0/22:1(11Z)) => CL(10:0/18:1(9Z)/22:0/22:1(11Z)) + Cytidine monophosphate + Hydrogen Ion
PG(10:0/18:1(9Z)) + CDP-DG(22:0/22:1(9Z)) => CL(10:0/18:1(9Z)/22:0/22:1(9Z)) + Cytidine monophosphate + Hydrogen Ion
PG(10:0/18:1(9Z)) + CDP-DG(22:1(11Z)/22:1(11Z)) => CL(10:0/18:1(9Z)/22:1(11Z)/22:1(11Z)) + Cytidine monophosphate + Hydrogen Ion
PG(10:0/18:1(9Z)) + CDP-DG(22:1(11Z)/22:1(9Z)) => CL(10:0/18:1(9Z)/22:1(11Z)/22:1(9Z)) + Cytidine monophosphate + Hydrogen Ion
PG(10:0/18:1(9Z)) + CDP-DG(22:1(9Z)/22:1(11Z)) => CL(10:0/18:1(9Z)/22:1(9Z)/22:1(11Z)) + Cytidine monophosphate + Hydrogen Ion
PG(10:0/18:1(9Z)) + CDP-DG(22:1(9Z)/22:1(9Z)) => CL(10:0/18:1(9Z)/22:1(9Z)/22:1(9Z)) + Cytidine monophosphate + Hydrogen Ion
PG(10:0/20:0) + CDP-DG(20:0/22:1(11Z)) => CL(10:0/20:0/20:0/22:1(11Z)) + Cytidine monophosphate + Hydrogen Ion
PG(10:0/20:0) + CDP-DG(20:1(11Z)/22:1(11Z)) => CL(10:0/20:0/20:1(11Z)/22:1(11Z)) + Cytidine monophosphate + Hydrogen Ion
PG(10:0/20:0) + CDP-DG(20:1(13Z)/22:1(11Z)) => CL(10:0/20:0/20:1(13Z)/22:1(11Z)) + Cytidine monophosphate + Hydrogen Ion
PG(10:0/20:1(11Z)) + CDP-DG(20:1(11Z)/22:1(11Z)) => CL(10:0/20:1(11Z)/20:1(11Z)/22:1(11Z)) + Cytidine monophosphate + Hydrogen Ion
PG(10:0/20:1(11Z)) + CDP-DG(20:1(13Z)/22:1(11Z)) => CL(10:0/20:1(11Z)/20:1(13Z)/22:1(11Z)) + Cytidine monophosphate + Hydrogen Ion
PG(10:0/20:1(13Z)) + CDP-DG(20:1(11Z)/22:1(11Z)) => CL(10:0/20:1(13Z)/20:1(11Z)/22:1(11Z)) + Cytidine monophosphate + Hydrogen Ion
PG(10:0/20:1(13Z)) + CDP-DG(20:1(13Z)/22:1(11Z)) => CL(10:0/20:1(13Z)/20:1(13Z)/22:1(11Z)) + Cytidine monophosphate + Hydrogen Ion
PG(10:0/22:1(11Z)) + CDP-DG(10:0/22:1(11Z)) => CL(10:0/22:1(11Z)/10:0/22:1(11Z)) + Cytidine monophosphate + Hydrogen Ion
PG(10:0/22:1(9Z)) + CDP-DG(10:0/22:1(11Z)) => CL(10:0/22:1(9Z)/10:0/22:1(11Z)) + Cytidine monophosphate + Hydrogen Ion
PG(12:0/12:0) + CDP-DG(14:0/22:1(11Z)) => CL(12:0/12:0/14:0/22:1(11Z)) + Cytidine monophosphate + Hydrogen Ion
PG(12:0/12:0) + CDP-DG(14:1(11Z)/22:1(11Z)) => CL(12:0/12:0/14:1(11Z)/22:1(11Z)) + Cytidine monophosphate + Hydrogen Ion
PG(12:0/12:0) + CDP-DG(14:1(9Z)/22:1(11Z)) => CL(12:0/12:0/14:1(9Z)/22:1(11Z)) + Cytidine monophosphate + Hydrogen Ion
PG(12:0/12:0) + CDP-DG(16:0/22:1(11Z)) => CL(12:0/12:0/16:0/22:1(11Z)) + Cytidine monophosphate + Hydrogen Ion
PG(12:0/12:0) + CDP-DG(16:1(11Z)/22:1(11Z)) => CL(12:0/12:0/16:1(11Z)/22:1(11Z)) + Cytidine monophosphate + Hydrogen Ion
PG(12:0/12:0) + CDP-DG(16:1(9Z)/22:1(11Z)) => CL(12:0/12:0/16:1(9Z)/22:1(11Z)) + Cytidine monophosphate + Hydrogen Ion
PG(12:0/12:0) + CDP-DG(18:0/22:1(11Z)) => CL(12:0/12:0/18:0/22:1(11Z)) + Cytidine monophosphate + Hydrogen Ion
PG(12:0/12:0) + CDP-DG(18:1(11Z)/22:1(11Z)) => CL(12:0/12:0/18:1(11Z)/22:1(11Z)) + Cytidine monophosphate + Hydrogen Ion
PG(12:0/12:0) + CDP-DG(18:1(9Z)/22:1(11Z)) => CL(12:0/12:0/18:1(9Z)/22:1(11Z)) + Cytidine monophosphate + Hydrogen Ion
PG(12:0/12:0) + CDP-DG(20:0/22:1(11Z)) => CL(12:0/12:0/20:0/22:1(11Z)) + Cytidine monophosphate + Hydrogen Ion
PG(12:0/12:0) + CDP-DG(20:1(11Z)/22:1(11Z)) => CL(12:0/12:0/20:1(11Z)/22:1(11Z)) + Cytidine monophosphate + Hydrogen Ion
PG(12:0/12:0) + CDP-DG(20:1(13Z)/22:1(11Z)) => CL(12:0/12:0/20:1(13Z)/22:1(11Z)) + Cytidine monophosphate + Hydrogen Ion
PG(12:0/12:0) + CDP-DG(22:0/22:1(11Z)) => CL(12:0/12:0/22:0/22:1(11Z)) + Cytidine monophosphate + Hydrogen Ion
PG(12:0/12:0) + CDP-DG(22:1(11Z)/24:0) => CL(12:0/12:0/22:1(11Z)/24:0) + Cytidine monophosphate + Hydrogen Ion
PG(12:0/12:0) + CDP-DG(22:1(11Z)/24:1(11Z)) => CL(12:0/12:0/22:1(11Z)/24:1(11Z)) + Cytidine monophosphate + Hydrogen Ion
PG(12:0/12:0) + CDP-DG(22:1(11Z)/24:1(9Z)) => CL(12:0/12:0/22:1(11Z)/24:1(9Z)) + Cytidine monophosphate + Hydrogen Ion
PG(12:0/12:0) + CDP-DG(22:1(11Z)/26:0) => CL(12:0/12:0/22:1(11Z)/26:0) + Cytidine monophosphate + Hydrogen Ion
PG(12:0/12:0) + CDP-DG(22:1(11Z)/26:1(11Z)) => CL(12:0/12:0/22:1(11Z)/26:1(11Z)) + Cytidine monophosphate + Hydrogen Ion
PG(12:0/12:0) + CDP-DG(22:1(11Z)/26:1(9Z)) => CL(12:0/12:0/22:1(11Z)/26:1(9Z)) + Cytidine monophosphate + Hydrogen Ion
PG(12:0/14:0) + CDP-DG(14:0/18:0) => CL(12:0/14:0/14:0/18:0) + Cytidine monophosphate + Hydrogen Ion
PG(12:0/14:0) + CDP-DG(14:0/20:0) => CL(12:0/14:0/14:0/20:0) + Cytidine monophosphate + Hydrogen Ion
PG(12:0/14:0) + CDP-DG(14:0/20:1(11Z)) => CL(12:0/14:0/14:0/20:1(11Z)) + Cytidine monophosphate + Hydrogen Ion
PG(12:0/14:0) + CDP-DG(14:0/20:1(13Z)) => CL(12:0/14:0/14:0/20:1(13Z)) + Cytidine monophosphate + Hydrogen Ion
PG(12:0/14:0) + CDP-DG(14:0/22:0) => CL(12:0/14:0/14:0/22:0) + Cytidine monophosphate + Hydrogen Ion
PG(12:0/14:0) + CDP-DG(14:0/22:1(11Z)) => CL(12:0/14:0/14:0/22:1(11Z)) + Cytidine monophosphate + Hydrogen Ion
PG(12:0/14:0) + CDP-DG(14:0/22:1(9Z)) => CL(12:0/14:0/14:0/22:1(9Z)) + Cytidine monophosphate + Hydrogen Ion
PG(12:0/14:0) + CDP-DG(14:0/24:0) => CL(12:0/14:0/14:0/24:0) + Cytidine monophosphate + Hydrogen Ion
PG(12:0/14:0) + CDP-DG(14:0/24:1(11Z)) => CL(12:0/14:0/14:0/24:1(11Z)) + Cytidine monophosphate + Hydrogen Ion
PG(12:0/14:0) + CDP-DG(14:0/24:1(9Z)) => CL(12:0/14:0/14:0/24:1(9Z)) + Cytidine monophosphate + Hydrogen Ion
PG(12:0/14:0) + CDP-DG(14:0/26:0) => CL(12:0/14:0/14:0/26:0) + Cytidine monophosphate + Hydrogen Ion
PG(12:0/14:0) + CDP-DG(14:0/26:1(11Z)) => CL(12:0/14:0/14:0/26:1(11Z)) + Cytidine monophosphate + Hydrogen Ion
PG(12:0/14:0) + CDP-DG(14:0/26:1(9Z)) => CL(12:0/14:0/14:0/26:1(9Z)) + Cytidine monophosphate + Hydrogen Ion
PG(12:0/14:0) + CDP-DG(14:0/28:0) => CL(12:0/14:0/14:0/28:0) + Cytidine monophosphate + Hydrogen Ion
PG(12:0/14:0) + CDP-DG(14:0/28:1(11Z)) => CL(12:0/14:0/14:0/28:1(11Z)) + Cytidine monophosphate + Hydrogen Ion
PG(12:0/14:0) + CDP-DG(14:0/28:1(9Z)) => CL(12:0/14:0/14:0/28:1(9Z)) + Cytidine monophosphate + Hydrogen Ion
PG(12:0/14:0) + CDP-DG(14:0/30:0) => CL(12:0/14:0/14:0/30:0) + Cytidine monophosphate + Hydrogen Ion
PG(12:0/14:0) + CDP-DG(14:1(11Z)/20:0) => CL(12:0/14:0/14:1(11Z)/20:0) + Cytidine monophosphate + Hydrogen Ion
PG(12:0/14:0) + CDP-DG(14:1(11Z)/20:1(11Z)) => CL(12:0/14:0/14:1(11Z)/20:1(11Z)) + Cytidine monophosphate + Hydrogen Ion
PG(12:0/14:0) + CDP-DG(14:1(11Z)/20:1(13Z)) => CL(12:0/14:0/14:1(11Z)/20:1(13Z)) + Cytidine monophosphate + Hydrogen Ion
PG(12:0/14:0) + CDP-DG(14:1(11Z)/22:0) => CL(12:0/14:0/14:1(11Z)/22:0) + Cytidine monophosphate + Hydrogen Ion
PG(12:0/14:0) + CDP-DG(14:1(11Z)/22:1(11Z)) => CL(12:0/14:0/14:1(11Z)/22:1(11Z)) + Cytidine monophosphate + Hydrogen Ion
PG(12:0/14:0) + CDP-DG(14:1(11Z)/22:1(9Z)) => CL(12:0/14:0/14:1(11Z)/22:1(9Z)) + Cytidine monophosphate + Hydrogen Ion
PG(12:0/14:0) + CDP-DG(14:1(11Z)/24:0) => CL(12:0/14:0/14:1(11Z)/24:0) + Cytidine monophosphate + Hydrogen Ion
PG(12:0/14:0) + CDP-DG(14:1(11Z)/24:1(11Z)) => CL(12:0/14:0/14:1(11Z)/24:1(11Z)) + Cytidine monophosphate + Hydrogen Ion
PG(12:0/14:0) + CDP-DG(14:1(11Z)/24:1(9Z)) => CL(12:0/14:0/14:1(11Z)/24:1(9Z)) + Cytidine monophosphate + Hydrogen Ion
PG(12:0/14:0) + CDP-DG(14:1(11Z)/26:0) => CL(12:0/14:0/14:1(11Z)/26:0) + Cytidine monophosphate + Hydrogen Ion
PG(12:0/14:0) + CDP-DG(14:1(11Z)/26:1(11Z)) => CL(12:0/14:0/14:1(11Z)/26:1(11Z)) + Cytidine monophosphate + Hydrogen Ion
PG(12:0/14:0) + CDP-DG(14:1(11Z)/26:1(9Z)) => CL(12:0/14:0/14:1(11Z)/26:1(9Z)) + Cytidine monophosphate + Hydrogen Ion
PG(12:0/14:0) + CDP-DG(14:1(11Z)/28:0) => CL(12:0/14:0/14:1(11Z)/28:0) + Cytidine monophosphate + Hydrogen Ion
PG(12:0/14:0) + CDP-DG(14:1(11Z)/28:1(11Z)) => CL(12:0/14:0/14:1(11Z)/28:1(11Z)) + Cytidine monophosphate + Hydrogen Ion
PG(12:0/14:0) + CDP-DG(14:1(11Z)/28:1(9Z)) => CL(12:0/14:0/14:1(11Z)/28:1(9Z)) + Cytidine monophosphate + Hydrogen Ion
PG(12:0/14:0) + CDP-DG(14:1(11Z)/30:0) => CL(12:0/14:0/14:1(11Z)/30:0) + Cytidine monophosphate + Hydrogen Ion
PG(12:0/14:0) + CDP-DG(14:1(9Z)/20:0) => CL(12:0/14:0/14:1(9Z)/20:0) + Cytidine monophosphate + Hydrogen Ion
PG(12:0/14:0) + CDP-DG(14:1(9Z)/20:1(11Z)) => CL(12:0/14:0/14:1(9Z)/20:1(11Z)) + Cytidine monophosphate + Hydrogen Ion
PG(12:0/14:0) + CDP-DG(14:1(9Z)/20:1(13Z)) => CL(12:0/14:0/14:1(9Z)/20:1(13Z)) + Cytidine monophosphate + Hydrogen Ion
PG(12:0/14:0) + CDP-DG(14:1(9Z)/22:0) => CL(12:0/14:0/14:1(9Z)/22:0) + Cytidine monophosphate + Hydrogen Ion
PG(12:0/14:0) + CDP-DG(14:1(9Z)/22:1(11Z)) => CL(12:0/14:0/14:1(9Z)/22:1(11Z)) + Cytidine monophosphate + Hydrogen Ion
PG(12:0/14:0) + CDP-DG(14:1(9Z)/22:1(9Z)) => CL(12:0/14:0/14:1(9Z)/22:1(9Z)) + Cytidine monophosphate + Hydrogen Ion
PG(12:0/14:0) + CDP-DG(14:1(9Z)/24:0) => CL(12:0/14:0/14:1(9Z)/24:0) + Cytidine monophosphate + Hydrogen Ion
PG(12:0/14:0) + CDP-DG(14:1(9Z)/24:1(11Z)) => CL(12:0/14:0/14:1(9Z)/24:1(11Z)) + Cytidine monophosphate + Hydrogen Ion
PG(12:0/14:0) + CDP-DG(14:1(9Z)/24:1(9Z)) => CL(12:0/14:0/14:1(9Z)/24:1(9Z)) + Cytidine monophosphate + Hydrogen Ion
PG(12:0/14:0) + CDP-DG(14:1(9Z)/26:0) => CL(12:0/14:0/14:1(9Z)/26:0) + Cytidine monophosphate + Hydrogen Ion
PG(12:0/14:0) + CDP-DG(14:1(9Z)/26:1(11Z)) => CL(12:0/14:0/14:1(9Z)/26:1(11Z)) + Cytidine monophosphate + Hydrogen Ion
PG(12:0/14:0) + CDP-DG(14:1(9Z)/26:1(9Z)) => CL(12:0/14:0/14:1(9Z)/26:1(9Z)) + Cytidine monophosphate + Hydrogen Ion
PG(12:0/14:0) + CDP-DG(14:1(9Z)/28:0) => CL(12:0/14:0/14:1(9Z)/28:0) + Cytidine monophosphate + Hydrogen Ion
PG(12:0/14:0) + CDP-DG(14:1(9Z)/28:1(11Z)) => CL(12:0/14:0/14:1(9Z)/28:1(11Z)) + Cytidine monophosphate + Hydrogen Ion
PG(12:0/14:0) + CDP-DG(14:1(9Z)/28:1(9Z)) => CL(12:0/14:0/14:1(9Z)/28:1(9Z)) + Cytidine monophosphate + Hydrogen Ion
PG(12:0/14:0) + CDP-DG(14:1(9Z)/30:0) => CL(12:0/14:0/14:1(9Z)/30:0) + Cytidine monophosphate + Hydrogen Ion
PG(12:0/14:0) + CDP-DG(15:0/23:1(11Z)) => CL(12:0/14:0/15:0/23:1(11Z)) + Cytidine monophosphate + Hydrogen Ion
PG(12:0/14:0) + CDP-DG(15:0/23:1(9Z)) => CL(12:0/14:0/15:0/23:1(9Z)) + Cytidine monophosphate + Hydrogen Ion
PG(12:0/14:0) + CDP-DG(15:0/25:0) => CL(12:0/14:0/15:0/25:0) + Cytidine monophosphate + Hydrogen Ion
PG(12:0/14:0) + CDP-DG(15:0/25:1(11Z)) => CL(12:0/14:0/15:0/25:1(11Z)) + Cytidine monophosphate + Hydrogen Ion
PG(12:0/14:0) + CDP-DG(15:0/25:1(9Z)) => CL(12:0/14:0/15:0/25:1(9Z)) + Cytidine monophosphate + Hydrogen Ion
PG(12:0/14:0) + CDP-DG(15:0/27:0) => CL(12:0/14:0/15:0/27:0) + Cytidine monophosphate + Hydrogen Ion
PG(12:0/14:0) + CDP-DG(15:0/27:1(11Z)) => CL(12:0/14:0/15:0/27:1(11Z)) + Cytidine monophosphate + Hydrogen Ion
PG(12:0/14:0) + CDP-DG(15:0/27:1(9Z)) => CL(12:0/14:0/15:0/27:1(9Z)) + Cytidine monophosphate + Hydrogen Ion
PG(12:0/14:0) + CDP-DG(15:0/29:0) => CL(12:0/14:0/15:0/29:0) + Cytidine monophosphate + Hydrogen Ion